One subsystem of Lactobacillus salivarius strain 01M14315 (Tjmoutinho/Lactobacillus), a genome-scale metabolic model of Ligilactobacillus salivarius: 7 reactions and 4 genes.
The model file names no subsystems; reactions are grouped by the subsystem or pathway that their identifiers have in BiGG, VMH, KEGG or MetaCyc, so a group may be only a fragment of its pathway.

- H2O + N-acetyl-LL-2,6-diaminopimelate ⇌ Acetate + LL-2,6-Diaminopimelate in the cytosol. N6-Acetyl-LL-2,6-diaminoheptanedioate amidohydrolase (EC 3.5.1.47), encoded by 1624__SBML_DOTHSBML_DOT__peg_._294.
- LL-2,6-Diaminopimelate ⇌ meso-2,6-Diaminopimelate in the cytosol. LL-2,6-Diaminoheptanedioate 2-epimerase (EC 5.1.1.7), encoded by 1624__SBML_DOTHSBML_DOT__peg_._620.
- H+ + meso-2,6-Diaminopimelate ⇌ CO2 + L-Lysine in the cytosol. meso-2,6-diaminoheptanedioate carboxy-lyase (L-lysine-forming) (EC 4.1.1.20), encoded by 1624__SBML_DOTHSBML_DOT__peg_._761.
- ATP + meso-2,6-Diaminopimelate + UDP-N-acetylmuramoyl-L-alanyl-D-glutamate → ADP + Phosphate + H+ + UDP-N-acetylmuramoyl-L-alanyl-D-gamma-glutamyl-meso-2-6-diaminopimelate in the cytosol. UDP-N-acetylmuramoyl-L-alanyl-D-glutamate:(L)-meso-2,6-diaminoheptanedioate gamma-ligase (ADP-forming) (EC 6.3.2.13), no gene assigned.
- ATP + Ala-Ala + UDP-N-acetylmuramoyl-L-alanyl-D-gamma-glutamyl-meso-2-6-diaminopimelate → ADP + Phosphate + H+ + UDP-N-acetylmuramoyl-L-alanyl-D-glutamyl-6-carboxy-L-lysyl-D-alanyl- D-alanine in the cytosol. UDP-N-acetylmuramoyl-L-alanyl-D-glutamyl-meso-2,6-diaminoheptanedioate:D-alanyl-D-alanine ligase(ADP-forming) (EC 6.3.2.10, 6.3.2.15), no gene assigned.
- L-2-Amino-6-oxopimelate → H2O + H+ + tetrahydrodipicolinate in the cytosol. rxn03012 (EC 3.5.99.-), no gene assigned.
- H2O + Acetyl-CoA + tetrahydrodipicolinate ⇌ CoA + L-2-Acetamido-6-oxopimelate in the cytosol. Acetyl-CoA:L-2,3,4,5-tetrahydrodipicolinate N2-acetyltransferase (EC 2.3.1.89), encoded by 1624__SBML_DOTHSBML_DOT__peg_._293.

Genes: 1624__SBML_DOTHSBML_DOT__peg_._293, 1624__SBML_DOTHSBML_DOT__peg_._620, 1624__SBML_DOTHSBML_DOT__peg_._294, 1624__SBML_DOTHSBML_DOT__peg_._761

Subsystem: Lysine biosynthesis